ModelinRefCondition_fad_c (bgoli/cbmpy-dev): Nucleotide Salvage Pathway
Organism: an organism or community that the file does not name
40 reactions.
The model file names no subsystems; reactions are grouped by the subsystem or pathway that their identifiers have in BiGG, VMH, KEGG or MetaCyc, so a group may be only a fragment of its pathway.

1. nicotinate-nucleotide adenylyltransferase reversible (NNATr), EC 2.7.7.1, 2.7.7.18
   ATP + H+ + Nicotinate D-ribonucleotide <-> Diphosphate + Deamino-NAD+  (cytosol)

2. 5'-nucleotidase (AMP) (NTD7), EC 3.1.3.5
   H2O + AMP -> Phosphate + Adenosine  (cytosol)

3. purine-nucleoside phosphorylase (Adenosine) (PUNP1), EC 2.4.2.1
   Phosphate + Adenosine <-> Adenine + alpha-D-Ribose 1-phosphate  (cytosol)

4. adenine phosphoribosyltransferase (ADPT), EC 2.4.2.7, 2.4.2.8
   Adenine + 5-Phospho-alpha-D-ribose 1-diphosphate -> Diphosphate + AMP  (cytosol)

5. ribonucleoside-diphosphate reductase (UDP) (RNDR4), EC 1.17.4.1
   UDP + Reduced thioredoxin -> H2O + dUDP + Oxidized thioredoxin  (cytosol)

6. nucleoside-diphosphate kinase (ATP_dUDP) (NDPK6), EC 2.7.4.6
   ATP + dUDP <-> ADP + dUTP  (cytosol)

7. uridylate kinase (dUMP) (URIDK2r), EC 2.7.4.13, 2.7.4.4, 2.7.4.9
   ATP + dUMP <-> ADP + dUDP  (cytosol)

8. thymidylate synthase (TMDS), EC 2.1.1.45
   5,10-Methylenetetrahydrofolate + dUMP -> 7,8-Dihydrofolate + dTMP  (cytosol)

9. dTMP kinase (DTMPK), EC 2.7.4.12, 2.7.4.13, 2.7.4.9
   ATP + dTMP <-> ADP + dTDP  (cytosol)

10. nucleoside-diphosphate kinase (ATP_dTDP) (NDPK4), EC 2.7.4.6
   ATP + dTDP <-> ADP + dTTP  (cytosol)

11. nucleoside-diphosphate kinase (ATP_UDP) (NDPK2), EC 2.7.4.6
   ATP + UDP <-> ADP + UTP  (cytosol)

12. Nucleoside triphosphate pyrophosphorylase (utp) (NTPP8), EC 3.6.1.8, 3.6.1.9
   H2O + UTP -> H+ + Diphosphate + UMP  (cytosol)

13. UMP kinase (UMPK), EC 2.7.4.14, 2.7.4.22, 2.7.4.4
   ATP + UMP <-> ADP + UDP  (cytosol)

14. nucleoside-diphosphate kinase (ATP_GDP) (NDPK1), EC 2.7.4.6
   ATP + GDP <-> ADP + GTP  (cytosol)

15. pyruvate kinase(3) (PYK3), EC 2.7.1.40
   H+ + GDP + Phosphoenolpyruvate -> GTP + Pyruvate  (cytosol)

16. pyruvate kinase(2) (PYK2), EC 2.7.1.40
   H+ + Phosphoenolpyruvate + UDP -> Pyruvate + UTP  (cytosol)

17. guanylate cyclase (GUACYC), EC 4.6.1.1, 4.6.1.2
   GTP -> Diphosphate + 3',5'-Cyclic GMP  (cytosol)

18. ADPribose diphosphatase (ADPRDP), EC 3.6.1.13
   H2O + ADPribose -> 2 H+ + AMP + alpha-D-Ribose 5-phosphate  (cytosol)

19. thymidine kinase (ATP_thymidine) (TMDK1), EC 2.7.1.145, 2.7.1.21
   ATP + Thymidine -> ADP + H+ + dTMP  (cytosol)

20. Nucleoside triphosphate pyrophosphorylase (itp) (NTPP9), EC 3.6.1.-, 3.6.1.8, 3.6.1.9
   ITP + H2O -> IMP + Diphosphate + H+  (cytosol)

21. ribonucleoside-diphosphate reductase (GDP) (RNDR2), EC 1.17.4.1
   GDP + Reduced thioredoxin -> H2O + dGDP + Oxidized thioredoxin  (cytosol)

22. nucleoside-diphosphate kinase (ATP_dGDP) (NDPK5), EC 2.7.4.6
   ATP + dGDP <-> ADP + dGTP  (cytosol)

23. Nucleoside triphosphate tripolyhydrolase (NTPTP1), EC 3.1.5.1
   H2O + dGTP -> Inorganic triphosphate + Deoxyguanosine  (cytosol)

24. ribonucleoside-diphosphate reductase (ADP) (RNDR1), EC 1.17.4.1
   ADP + Reduced thioredoxin -> H2O + dADP + Oxidized thioredoxin  (cytosol)

25. nucleoside-diphosphate kinase (ATP_dADP) (NDPK8), EC 2.7.4.6
   ATP + dADP <-> ADP + dATP  (cytosol)

26. cytidylate kinase (CMP) (CYTK1), EC 2.7.4.14, 2.7.4.25
   ATP + CMP <-> ADP + CDP  (cytosol)

27. nucleoside-diphosphate kinase (ATP_CDP) (NDPK3), EC 2.7.4.6
   ATP + CDP <-> ADP + CTP  (cytosol)

28. Nucleoside triphosphate pyrophosphorylase (ctp) (NTPP4), EC 3.6.1.65, 3.6.1.8, 3.6.1.9
   H2O + CTP -> H+ + Diphosphate + CMP  (cytosol)

29. pyruvate kinase(4) (PYK4), EC 2.7.1.40
   H+ + CDP + Phosphoenolpyruvate -> Pyruvate + CTP  (cytosol)

30. ribonucleoside-diphosphate reductase (CDP) (RNDR3), EC 1.17.4.1
   CDP + Reduced thioredoxin -> H2O + dCDP + Oxidized thioredoxin  (cytosol)

31. nucleoside-diphosphate kinase (ATP_dCDP) (NDPK7), EC 2.7.4.6
   ATP + dCDP <-> ADP + dCTP  (cytosol)

32. dCTP deaminase (DCTPD), EC 3.5.4.13
   H+ + H2O + dCTP -> Ammonium + dUTP  (cytosol)

33. 5'-nucleotidase (CMP) (NTD4), EC 3.1.3.5, 3.1.3.91
   H2O + CMP -> Phosphate + Cytidine  (cytosol)

34. adenylate kinase (ADK1), EC 2.7.4.3
   ATP + AMP <-> 2 ADP  (cytosol)

35. Nucleoside triphosphate pyrophosphorylase (gtp) (NTPP2), EC 3.6.1.-, 3.6.1.8, 3.6.1.9
   H2O + GTP -> H+ + Diphosphate + GMP  (cytosol)

36. guanylate kinase (GMP_ATP) (GK1), EC 2.7.4.8
   ATP + GMP <-> ADP + GDP  (cytosol)

37. adenylate cyclase (ADNCYC), EC 4.6.1.1
   ATP -> Diphosphate + 3',5'-Cyclic AMP, Adenosine 3[-,5[-cyclic monophosphate, Cyclic adenylic acid  (cytosol)

38. AMP nucleosidase (AMPN), EC 3.2.2.4
   H2O + AMP -> alpha-D-Ribose 5-phosphate + Adenine  (cytosol)

39. Cytosine deaminase (CSND), EC 3.5.4.1
   H+ + H2O + Cytosine -> Ammonium + Uracil  (cytosol)

40. uracil phosphoribosyltransferase (UPPRT), EC 2.4.2.9
   5-Phospho-alpha-D-ribose 1-diphosphate + Uracil -> Diphosphate + UMP  (cytosol)